One subsystem of AGORA2 Lactobacillus paracasei 32G, a genome-scale metabolic model of Lactobacillus paracasei 32G, version 2.01: 10 reactions and 13 genes.
Reactions are grouped by the subsystem they have in other AGORA2 strains.

reaction | equation | compartment | EC | gene rule | PMID
4-Hydroxy-L-threonine synthase | H2O + O-Phospho-4-hydroxy-L-threonine -> 4-Hydroxy-L-threonine + phosphate | cytoplasm | 4.2.3.1 | LCA32G_RS10840 or WP_003566860.1 | -
4-Hydroxy-L-threonine decarboxylase | 4-Hydroxy-L-threonine + H+ <-> 3-Aminopropane-1,2-diol + CO2 | cytoplasm | - | WP_003576767.1 | -
Erythronate 4-phosphate (4per) dehydrogenase | 4-Phospho-D-erythronate + NAD+ <-> H+ + NADH + 2-Oxo-3-hydroxy-4-phosphobutanoate | cytoplasm | 1.1.1.290 | 1051652.3.1693_4.peg or 1051652.3.1694_4.peg | -
NAD-dependent threonine 4-phosphate dehydrogenase | NAD+ + O-Phospho-4-hydroxy-L-threonine <-> 2-Amino-3-oxo-4-phosphonooxybutyrate + H+ + NADH | cytoplasm | 1.1.1.262 | 1051652.3.2906_7.peg | -
4-hydroxythreonine-4-phosphate dehydrogenase | 2-Amino-3-oxo-4-phosphonooxybutyrate + H+ -> 3-Amino-2-oxopropyl phosphate + CO2 | cytoplasm | 1.1.1.262 | WP_003568001.1 or LCA32G_RS13395 | -
4-(phosphonooxy)threonine:NAD oxidoreductase | NAD+ + O-Phospho-4-hydroxy-L-threonine <-> 3-Amino-2-oxopropyl phosphate + CO2 + NADH | cytoplasm | - | LCA32G_RS13395 or WP_003568001.1 | -
Pyridoxamine Kinase | ATP + Pyridoxamine -> ADP + H+ + Pyridoxamine 5-phosphate | cytoplasm | 2.7.1.35 | LCA32G_RS03160 or WP_003573834.1 or LCA32G_RS10835 or WP_003566858.1 | -
Pyridoxal Kinase | ATP + Pyridoxal -> ADP + H+ + Pyridoxal 5-phosphate | cytoplasm | 2.7.1.35 | 1051652.3.672_11.peg | -
Pyridoxine Kinase | ATP + Pyridoxine -> ADP + H+ + Pyridoxine 5-phosphate | cytoplasm | 2.7.1.35 | WP_003573834.1 or LCA32G_RS03160 or LCA32G_RS10835 or WP_003566858.1 | -
Pyridoxine 5-Phosphate Oxidase | O2 + Pyridoxine 5-phosphate -> Hydrogen peroxide + Pyridoxal 5-phosphate | cytoplasm | 1.4.3.5 | - | -

Subsystem: Vitamin B6 metabolism